# Cyanoamino acid metabolism - Leuconostoc mesenteroides KFRI-MG
KEGG pathway lmk00460
Organism: Leuconostoc mesenteroides KFRI-MG (Prokaryotes > Bacteria > Bacilli > Leuconostoc)
Projected from a reference pathway through KEGG orthologs, so not all of it need apply to this organism.
Class: Metabolism > Metabolism of other amino acids

## Reactions
  L-Asparagine => L-Aspartate. L-Asparagine + H2O <=> L-Aspartate + Ammonia (R00485, EC 3.5.1.1). Catalysed by L-asparaginase: LMES_0706.
  Dhurrin => (S)-4-Hydroxymandelonitrile. Dhurrin + H2O <=> (S)-4-Hydroxymandelonitrile + beta-D-Glucose (R10035, EC 3.2.1.21). Catalysed by beta-glucosidase: LMES_0795.
  Glycine <=> L-Serine. 5,10-Methylenetetrahydrofolate + Glycine + H2O <=> Tetrahydrofolate + L-Serine (R00945, EC 2.1.2.1). Catalysed by glycine hydroxymethyltransferase: LMES_0712.
  Prunasin => Mandelonitrile. Prunasin + H2O <=> Mandelonitrile + D-Glucose (R02558, EC 3.2.1.21). Catalysed by beta-glucosidase: LMES_0795.
  Amygdalin => Prunasin. Prunasin + D-Glucose <=> Amygdalin + H2O (R02985, EC 3.2.1.21). Catalysed by beta-glucosidase: LMES_0795.
  Lotaustralin => (2R)-2-Hydroxy-2-methylbutanenitrile. Lotaustralin + H2O <=> (2R)-2-Hydroxy-2-methylbutanenitrile + beta-D-Glucose (R10039, EC 3.2.1.21). Catalysed by beta-glucosidase: LMES_0795.
  Linamarin => Acetone cyanohydrin. Linamarin + H2O <=> Acetone cyanohydrin + beta-D-Glucose (R10040, EC 3.2.1.21). Catalysed by beta-glucosidase: LMES_0795.
